CMP-8-amino-3,8-dideoxy-D-manno-octulosonate biosynthesis in Klebsiella pneumoniae subsp. pneumoniae HS11286
Subsystem of Klebsiella_pneumoniae_subsp._pneumoniae_HS11286_Metacyc (JunGeng/Microbiota-D3), a genome-scale metabolic model of Klebsiella pneumoniae subsp. pneumoniae HS11286. It holds 3 reactions and 4 genes.

reaction | equation | compartment | EC | gene rule | PMID
3-deoxy-D-manno-octulosonate 8-phosphate synthase;3-deoxy-8-phosphooctulonate synthase | D-arabinofuranose 5-phosphate + phosphoenolpyruvate + H2O -> 3-deoxy-D-manno-octulosonate 8-phosphate + phosphate | system | 2.5.1.55 | KPHS_32290 | -
3-deoxy-D-manno-octulosonate 8-phosphate phosphatase | 3-deoxy-D-manno-octulosonate 8-phosphate + H2O -> 3-deoxy-alpha-D-manno-2-octulosonate + phosphate | system | 3.1.3.45 | KPHS_47470 | -
arabinose-5-phosphate isomerase;D-arabinose 5-phosphate isomerase | aldehydo-D-arabinose 5-phosphate <-> D-ribulose 5-phosphate | system | 5.3.1.13 | KPHS_41140 or KPHS_47460 | -